Cardiolipin Biosynthesis CL(16:1(9Z)/22:5(7Z,10Z,13Z,16Z,19Z)/22:5(4Z,7Z,10Z,13Z,16Z)/20:4(5Z,8Z,11Z,14Z)) (SMP0078076, PW079092)

Organism: Bos taurus
Category: Metabolic

Description:
Cardiolipin (CL) is an important component of the inner mitochondrial membrane where it constitutes about 20% of the total lipid composition. It is essential for the optimal function of numerous enzymes that are involved in mitochondrial energy metabolism. (Wikipedia) Cardiolipin biosynthesis occurs mainly in the mitochondria, but there also exists an alternative synthesis route for CDP-diacylglycerol that takes place in the endoplasmic reticulum. This second route may supplement this pathway. All membrane-localized enzymes are coloured dark green in the image. First, dihydroxyacetone phosphate (or glycerone phosphate) from glycolysis is used by the cytosolic enzyme glycerol-3-phosphate dehydrogenase [NAD(+)] to synthesize sn-glycerol 3-phosphate. Second, the mitochondrial outer membrane enzyme glycerol-3-phosphate acyltransferase esterifies an acyl-group to the sn-1 position of sn-glycerol 3-phosphate to form 1-acyl-sn-glycerol 3-phosphate (lysophosphatidic acid or LPA). Third, the enzyme 1-acyl-sn-glycerol-3-phosphate acyltransferase converts LPA into phosphatidic acid (PA or 1,2-diacyl-sn-glycerol 3-phosphate) by esterifying an acyl-group to the sn-2 position of the glycerol backbone. PA is then transferred to the inner mitochondrial membrane to continue cardiolipin synthesis. Fourth, magnesium-dependent phosphatidate cytidylyltransferase catalyzes the conversion of PA into CDP-diacylglycerol. Fifth, CDP-diacylglycerol--glycerol-3-phosphate 3-phosphatidyltransferase synthesizes phosphatidylglycerophosphate (PGP). Sixth, phosphatidylglycerophosphatase and protein-tyrosine phosphatase dephosphorylates PGP to form phosphatidylglycerol (PG). Last, cardiolipin synthase catalyzes the synthesis of cardiolipin by transferring a phosphatidyl group from a second CDP-diacylglycerol to PG. It requires a divalent metal cation cofactor.

Reactions and transport:
1. NADH + Dihydroxyacetone phosphate + Hydrogen Ion => NAD + Glycerol 3-phosphate; catalysed by Glycerol-3-phosphate dehydrogenase [NAD(+)], cytoplasmic (GPD1)
2. Palmitoleyl-CoA + Glycerol 3-phosphate => Coenzyme A + LPA(16:1(9Z)/0:0); catalysed by Dihydroxyacetone phosphate acyltransferase (GNPAT)
3. Clupanodonoyl-CoA + LPA(16:1(9Z)/0:0) => Coenzyme A + PA(16:1(9Z)/22:5(7Z,10Z,13Z,16Z,19Z)); catalysed by 1-acyl-sn-glycerol-3-phosphate acyltransferase delta (AGPAT4)
4. Transport: PA(16:1(9Z)/22:5(7Z,10Z,13Z,16Z,19Z)) [Mitochondrial Outer Membrane] => PA(16:1(9Z)/22:5(7Z,10Z,13Z,16Z,19Z)) [Mitochondrial Inner Membrane]
5. PA(16:1(9Z)/22:5(7Z,10Z,13Z,16Z,19Z)) + Cytidine triphosphate => Pyrophosphate + CDP-DG(16:1(9Z)/22:5(7Z,10Z,13Z,16Z,19Z)); catalysed by Phosphatidate cytidylyltransferase 2 (CDS2); EC 2.7.7.41
6. Glycerol 3-phosphate + CDP-DG(16:1(9Z)/22:5(7Z,10Z,13Z,16Z,19Z)) => Cytidine monophosphate + PGP(16:1(9Z)/22:5(7Z,10Z,13Z,16Z,19Z)); catalysed by CDP-diacylglycerol--glycerol-3-phosphate 3-phosphatidyltransferase, mitochondrial (PGS1); EC 2.7.8.5
7. PGP(16:1(9Z)/22:5(7Z,10Z,13Z,16Z,19Z)) + Water => PG(16:1(9Z)/22:5(7Z,10Z,13Z,16Z,19Z)) + Phosphate; catalysed by Protein tyrosine phosphatase, mitochondrial 1 (PTPMT1)
8. CDP-DG(22:5(4Z,7Z,10Z,13Z,16Z)/20:4(5Z,8Z,11Z,14Z)) + PG(16:1(9Z)/22:5(7Z,10Z,13Z,16Z,19Z)) => Cytidine monophosphate + CL(16:1(9Z)/22:5(7Z,10Z,13Z,16Z,19Z)/22:5(4Z,7Z,10Z,13Z,16Z)/20:4(5Z,8Z,11Z,14Z)); catalysed by CRLS1 protein (CRLS1)

Linked pathways:
Glycolysis via Dihydroxyacetone phosphate

Proteins:
Glycerol-3-phosphate dehydrogenase [NAD(+)], cytoplasmic (GPD1, Q5EA88); Phosphatidate cytidylyltransferase 2 (CDS2, A0JNC1); Dihydroxyacetone phosphate acyltransferase (GNPAT, A4IF87); CDP-diacylglycerol--glycerol-3-phosphate 3-phosphatidyltransferase, mitochondrial (PGS1, Q2KJ28); CRLS1 protein (CRLS1, A5PJS7); Protein tyrosine phosphatase, mitochondrial 1 (PTPMT1, Q2NKZ7); 1-acyl-sn-glycerol-3-phosphate acyltransferase delta (AGPAT4, Q5E9R2)

Metabolites:
CDP-DG(16:1(9Z)/22:5(7Z,10Z,13Z,16Z,19Z)); CDP-DG(22:5(4Z,7Z,10Z,13Z,16Z)/20:4(5Z,8Z,11Z,14Z)); CL(16:1(9Z)/22:5(7Z,10Z,13Z,16Z,19Z)/22:5(4Z,7Z,10Z,13Z,16Z)/20:4(5Z,8Z,11Z,14Z)); Clupanodonoyl-CoA; Coenzyme A; Cytidine monophosphate; Cytidine triphosphate; Dihydroxyacetone phosphate; Glycerol 3-phosphate; Hydrogen Ion; LPA(16:1(9Z)/0:0); NAD; NADH; PA(16:1(9Z)/22:5(7Z,10Z,13Z,16Z,19Z)); PG(16:1(9Z)/22:5(7Z,10Z,13Z,16Z,19Z)); PGP(16:1(9Z)/22:5(7Z,10Z,13Z,16Z,19Z)); Palmitoleyl-CoA; Phosphate; Pyrophosphate; Water